Phenylalanine, tyrosine and tryptophan biosynthesis in Saccharomyces cerevisiae
Subsystem of Saccharomyces cerevisiae_ActSeekN-M-2459.900716071449 (SandraCastilloPriego/CarveFungi), a genome-scale metabolic model of Saccharomyces cerevisiae. It holds 15 reactions and 8 genes.
The model file names no subsystems; reactions are grouped by the subsystem or pathway that their identifiers have in BiGG, VMH, KEGG or MetaCyc, so a group may be only a fragment of its pathway.

reaction | equation | compartment | EC | gene rule | PMID
shikimate:NAD+ 3-oxidoreductase (1.1.1.282) | NAD(1-) + shikimate <=> 3-dehydroshikimate + 2 H+ + NADH(2-) | cytosol | 1.1.1.282 | - | -
Phosphoenolpyruvate:D-erythrose-4-phosphate C-(1-carboxyvinyl)transferase (phosphate hydrolysing. 2-carboxy-2-oxoethyl-forming) (2.5.1.54) | D-erythrose 4-phosphate(2-) + water + phosphonatoenolpyruvate => 2-dehydro-3-deoxy-D-arabino-heptonate 7-phosphate + hydrogenphosphate | cytosol | 2.5.1.54 | NP_009808.1 or NP_010320.3 | -
2-Dehydro-3-deoxy-D-arabino-heptonate 7-phosphate phosphate-lyase (cyclyzing) (4.2.3.4) | 2-dehydro-3-deoxy-D-arabino-heptonate 7-phosphate => 3-dehydroquinate + hydrogenphosphate | cytosol | 4.2.3.4 | - | -
3-Dehydroquinate hydro-lyase (4.2.1.10) | 3-dehydroquinate => 3-dehydroshikimate + water | cytosol | 4.2.1.10 | - | -
ATP:shikimate 3-phosphotransferase (2.7.1.71) | ATP(4-) + shikimate => ADP(3-) + 2 H+ + shikimate 5-phosphate(3-) | cytosol | 2.7.1.71 | - | -
Phosphoenolpyruvate:3-phosphoshikimate 5-O-(1-carboxyvinyl)-transferase (2.5.1.19) | phosphonatoenolpyruvate + shikimate 5-phosphate(3-) => 5-O-(1-carboxylatovinyl)-3-phosphonatoshikimate + hydrogenphosphate | cytosol | 2.5.1.19 | - | -
5-O-(1-Carboxyvinyl)-3-phosphoshikimate phosphate-lyase (chorismate-forming) (4.2.3.5) | 5-O-(1-carboxylatovinyl)-3-phosphonatoshikimate => chorismate(2-) + hydrogenphosphate | cytosol | 4.2.3.5 | - | -
Chorismate pyruvate-lyase (amino-accepting) (4.1.3.27) | chorismate(2-) + L-glutamine zwitterion => anthranilate + L-glutamate + H+ + pyruvate | cytosol | 4.1.3.27 | NP_012711.1 or NP_011014.1 | -
N-(5-Phospho-D-ribosyl)anthranilate:pyrophosphate phosphoribosyl-transferase (2.4.2.18) | anthranilate + 5-O-phosphonato-alpha-D-ribofuranosyl diphosphate(5-) => diphosphate(3-) + N-(5-phosphonato-beta-D-ribosyl)anthranilate | cytosol | 2.4.2.18 | NP_010641.3 | -
N-(5-Phospho-D-ribosyl)anthranilate ketol-isomerase (5.3.1.24) | N-(5-phosphonato-beta-D-ribosyl)anthranilate => 1-(2-carboxylatophenylamino)-1-deoxy-D-ribulose 5-phosphate(3-) | cytosol | 5.3.1.24 | - | -
1-(2-Carboxyphenylamino)-1-deoxy-D-ribulose-5-phosphate carboxy-lyase(cyclizing) (4.1.1.48) | 1-(2-carboxylatophenylamino)-1-deoxy-D-ribulose 5-phosphate(3-) + H+ => (1S,2R)-1-C-(indol-3-yl)glycerol 3-phosphate(2-) + carbon dioxide + water | cytosol | 4.1.1.48 | NP_012711.1 | -
chorismate pyruvate-lyase (amino-accepting anthranilate-forming) (4.1.3.27) | chorismate(2-) + ammonium => anthranilate + water + H+ + pyruvate | cytosol | 4.1.3.27 | NP_012711.1 or NP_011014.1 | -
Chorismate pyruvatemutase (5.4.99.5) | chorismate(2-) => (1s,4s)-prephenate(2-) | cytosol | 5.4.99.5 | NP_015385.1 | -
Prephenate:NADP+ oxidoreductase(decarboxylating) (1.3.1.13) | NADP(3-) + (1s,4s)-prephenate(2-) => 3-(4-hydroxyphenyl)pyruvate + carbon dioxide + NADPH(4-) | cytosol | 1.3.1.13 | NP_009725.1 | -
prephenate hydro-lyase (decarboxylating phenylpyruvate-forming) (4.2.1.51|4.2.1.91) | H+ + (1s,4s)-prephenate(2-) => carbon dioxide + water + keto-phenylpyruvate | cytosol | 4.2.1.51, 4.2.1.91 | NP_014083.2 | -